Blood group biosynthesis in Homo sapiens
Subsystem of blankName (saracardoso/Metabolic_Models), a genome-scale metabolic model of Homo sapiens. It holds 49 reactions and 16 genes.

- LacCer pool + UDP-N-acetylglucosamine → H+ + lc3Cer + UDP in the Golgi apparatus. MAR08275 (EC 2.4.1.206), encoded by B3GNT5.
- lc3Cer + UDP-galactose → H+ + lc4Cer + UDP in the Golgi apparatus. MAR08276 (EC 2.4.1.-), encoded by B3GALT5. Closed in the default model.
- GDP-L-fucose + lc4Cer → GDP + H+ + type I H glycolipid in the Golgi apparatus. MAR08262 (EC 2.4.1.69), encoded by FUT1 or FUT2. Closed in the default model.
- type I H glycolipid + UDP-N-acetyl-D-galactosamine → H+ + type I A glycolipid + UDP in the Golgi apparatus. MAR08263, encoded by ABO. Closed in the default model.
- GDP-L-fucose + type I A glycolipid → fucacgalfucgalacglcgalgluside heparan sulfate + GDP + H+ in the Golgi apparatus. MAR08264 (EC 2.4.1.65), encoded by FUT5 or FUT6 or FUT3. Closed in the default model.
- type I H glycolipid + UDP-galactose → H+ + type I B glycolipid + UDP in the Golgi apparatus. MAR08267 (EC 2.4.1.40), encoded by ABO. Closed in the default model.
- GDP-L-fucose + type I B glycolipid → fucgalfucgalacglcgalgluside heparan sulfate + GDP + H+ in the Golgi apparatus. MAR08268 (EC 2.4.1.65), encoded by FUT5 or FUT6 or FUT3. Closed in the default model.
- GDP-L-fucose + type I H glycolipid → GDP + glycolipid + H+ in the Golgi apparatus. MAR08271 (EC 2.4.1.65), encoded by FUT5 or FUT6 or FUT3. Closed in the default model.
- GDP-L-fucose + type I H glycolipid → GDP + H+ + Leb Glycolipid in the Golgi apparatus. Fucosyltransferase 3 (Galactoside 3 (4)-L-Fucosyltransferase, Lewis Blood Group Included) 1 (EC 2.4.1.65), encoded by FUT3. PMID 12424536, 12493760, 1977660. Closed in the default model.
- CMP-N-acetylneuraminate + lc4Cer → acngalacglcgalgluside heparan sulfate + CMP + H+ in the Golgi apparatus. MAR08318 (EC 2.4.99.6), encoded by ST3GAL4 or ST3GAL3. Closed in the default model.
- acngalacglcgalgluside heparan sulfate + GDP-L-fucose → GDP + H+ + IV3Neu5Ac,III4Fuc-Lc4Cer in the Golgi apparatus. MAR08319, encoded by FUT3. Closed in the default model.
- lc3Cer + UDP-galactose → H+ + lactoneotetraosylceramide + UDP in the Golgi apparatus. MAR08277 (EC 2.4.1.-), encoded by B3GNT3.
- lactoneotetraosylceramide + UDP-N-acetylglucosamine → H+ + nLc5Cer + UDP in the Golgi apparatus. MAR08278 (EC 2.4.1.-), encoded by B3GNT2.
- nLc5Cer [Golgi apparatus] + UDP-galactose [Golgi apparatus] → H+ [Golgi apparatus] + nLc6Cer [cytosol] + UDP [Golgi apparatus]. MAR08279 (EC 2.4.1.-), encoded by B3GNT3. Closed in the default model.
- nLc5Cer + UDP-galactose → H+ + nLc6Cer + UDP in the Golgi apparatus. UDP-GlcNac:Betagal Beta-1, 3-N-Acetylglucosaminyltransferase 3, Golgi Apparatus, encoded by B3GNT3. PMID 10072769.
- GDP-L-fucose + nLc6Cer → GDP + H+ + VI2Fuc-nLc6 in the Golgi apparatus. MAR08291 (EC 2.4.1.69), encoded by FUT1 or FUT2. Closed in the default model.
- UDP-N-acetyl-D-galactosamine + VI2Fuc-nLc6 → acgalfucgalacglcgal14acglcgalgluside heparan sulfate + H+ + UDP in the Golgi apparatus. MAR08292 (EC 2.4.1.40), encoded by ABO. Closed in the default model.
- acgalfucgalacglcgal14acglcgalgluside heparan sulfate + UDP-galactose → galacgalfucgalacglcgal14acglcgalgluside heparan sulfate + H+ + UDP in the Golgi apparatus. MAR08293 (EC 2.4.1.-), encoded by B3GNT3. Closed in the default model.
- galacgalfucgalacglcgal14acglcgalgluside heparan sulfate + GDP-L-fucose → fucgalacgalfucgalacglcgal14acglcgalgluside heparan sulfate + GDP + H+ in the Golgi apparatus. MAR08294 (EC 2.4.1.69), encoded by FUT1 or FUT2. Closed in the default model.
- fucgalacgalfucgalacglcgal14acglcgalgluside heparan sulfate + UDP-N-acetyl-D-galactosamine → H+ + type IIIAb + UDP in the Golgi apparatus. MAR08295 (EC 2.4.1.40), encoded by ABO. Closed in the default model.
- UDP-galactose + VI2Fuc-nLc6 → galfucgalacglcgal14acglcgalgluside heparan sulfate + H+ + UDP in the Golgi apparatus. MAR08298 (EC 2.4.1.40), encoded by ABO. Closed in the default model.
- GDP-L-fucose + VI2Fuc-nLc6 → fucfucgalacglcgal14acglcgalgluside heparan sulfate + GDP + H+ in the Golgi apparatus. MAR08330 (EC 2.4.1.-), encoded by FUT9. Closed in the default model.
- fucfucgalacglcgal14acglcgalgluside heparan sulfate + GDP-L-fucose → fucfucfucgalacglcgal14acglcgalgluside heparan sulfate + GDP + H+ in the Golgi apparatus. MAR08331 (EC 2.4.1.-), encoded by FUT9. Closed in the default model.
- nLc6Cer + UDP-N-acetylglucosamine → H+ + nLc7Cer + UDP in the Golgi apparatus. MAR08305, encoded by B3GNT2.
- nLc7Cer + UDP-galactose → H+ + nLc8Cer + UDP in the Golgi apparatus. MAR08306 (EC 2.4.1.-), encoded by B3GNT3.
- GDP-L-fucose + nLc8Cer → fucgalacglc13galacglcgal14acglcgalgluside heparan sulfate + GDP + H+ in the Golgi apparatus. MAR08307 (EC 2.4.1.-), encoded by FUT9.
- fucgalacglc13galacglcgal14acglcgalgluside heparan sulfate + GDP-L-fucose → fucfucgalacglc13galacglcgal14acglcgalgluside heparan sulfate + GDP + H+ in the Golgi apparatus. MAR08308 (EC 2.4.1.-), encoded by FUT9.
- fucfucgalacglc13galacglcgal14acglcgalgluside heparan sulfate + GDP-L-fucose → fucfucfucgalacglc13galacglcgal14acglcgalgluside heparan sulfate + GDP + H+ in the Golgi apparatus. MAR08309 (EC 2.4.1.-), encoded by FUT9.
- nLc6Cer + UDP-N-acetylglucosamine → G00077 + H+ + UDP in the Golgi apparatus. MAR08316 (EC 2.4.1.150), encoded by GCNT2. Closed in the default model.
- G00077 [Golgi apparatus] + UDP-galactose [Golgi apparatus] → H+ [cytosol] + iso-nLc8Cer [cytosol] + UDP [Golgi apparatus]. MAR08317 (EC 2.4.1.-), encoded by B3GNT3. Closed in the default model.
- G00077 + UDP-galactose → H+ + UDP + I-Antigen in the Golgi apparatus. UDP-GlcNac:Betagal Beta-1, 3-N-Acetylglucosaminyltransferase 3, Golgi Apparatus, encoded by B3GNT3. PMID 10072769. Closed in the default model.
- 2 GDP-L-fucose + I-Antigen → fucfucgalacglcgalacglcgal14acglcgalgluside heparan sulfate + 2 GDP + 2 H+ in the Golgi apparatus. Galactoside 2-Alpha-L-Fucosyltransferase 1 (EC 2.4.1.69), encoded by FUT1. PMID 2118655. Closed in the default model.
- fucfucgalacglcgalacglcgal14acglcgalgluside heparan sulfate + 2 UDP-galactose → galgalfucfucgalacglcgalacglcgal14acglcgalgluside heparan sulfate + 2 H+ + 2 UDP in the Golgi apparatus. MAR08302 (EC 2.4.1.40), encoded by ABO. Closed in the default model.
- GDP-L-fucose + nLc6Cer → GDP + H+ + V3Fuc-nLc6Cer in the Golgi apparatus. MAR08332 (EC 2.4.1.-), encoded by FUT9. Closed in the default model.
- GDP-L-fucose + V3Fuc-nLc6Cer → fucfuc132galacglcgal14acglcgalgluside heparan sulfate + GDP + H+ in the Golgi apparatus. MAR08333 (EC 2.4.1.-), encoded by FUT9. Closed in the default model.
- GDP-L-fucose + nLc6Cer → GDP + H+ + III3Fuc-nLc6Cer in the Golgi apparatus. MAR08334 (EC 2.4.1.-), encoded by FUT9. Closed in the default model.
- CMP-N-acetylneuraminate + nLc6Cer → CMP + H+ + VI3NeuAc-nLc6Cer in the Golgi apparatus. MAR08337 (EC 2.4.99.10), encoded by ST3GAL6. Closed in the default model.
- GDP-L-fucose + lactoneotetraosylceramide → GDP + H+ + type II H glycolipid in the Golgi apparatus. MAR08280 (EC 2.4.1.69), encoded by FUT1 or FUT2. Closed in the default model.
- type II H glycolipid + UDP-galactose → galfuc12gal14acglcgalgluside heparan sulfate + H+ + UDP in the Golgi apparatus. MAR08281 (EC 2.4.1.40), encoded by ABO. Closed in the default model.
- type II H glycolipid + UDP-N-acetyl-D-galactosamine → acgalfuc12gal14acglcgalgluside heparan sulfate + H+ + UDP in the Golgi apparatus. MAR08284 (EC 2.4.1.40), encoded by ABO. Closed in the default model.
- acgalfuc12gal14acglcgalgluside heparan sulfate + UDP-galactose → galacgalfuc12gal14acglcgalgluside heparan sulfate + H+ + UDP in the Golgi apparatus. MAR08285 (EC 2.4.1.-), encoded by B3GNT3. Closed in the default model.
- galacgalfuc12gal14acglcgalgluside heparan sulfate + GDP-L-fucose → GDP + H+ + type III H glycolipid in the Golgi apparatus. MAR08286 (EC 2.4.1.69), encoded by FUT1 or FUT2. Closed in the default model.
- type III H glycolipid + UDP-N-acetyl-D-galactosamine → H+ + type III A glycolipid + UDP in the Golgi apparatus. MAR08288 (EC 2.4.1.40), encoded by ABO. Closed in the default model.
- GDP-L-fucose + type II H glycolipid → GDP + glycolipid + H+ in the Golgi apparatus. MAR08287 (EC 2.4.1.-), encoded by FUT9. Closed in the default model.
- GDP-L-fucose + type II H glycolipid → GDP + H+ + Ley Glycolipid in the Golgi apparatus. Alpha- (1, 3)-Fucosyltransferase (EC 2.4.1.152), encoded by FUT9. PMID 10386598. Closed in the default model.
- GDP-L-fucose + lactoneotetraosylceramide → GDP + H+ + lacto-N-fucopentaosyl-III-ceramide in the Golgi apparatus. MAR08322 (EC 2.4.1.-), encoded by FUT9. Closed in the default model.
- CMP-N-acetylneuraminate + lactoneotetraosylceramide → CMP + H+ + sialyl-3-paragloboside in the Golgi apparatus. MAR08325 (EC 2.4.99.10), encoded by ST3GAL6. Closed in the default model.
- GDP-L-fucose + sialyl-3-paragloboside → GDP + H+ + IV3NeuAc,III3Fuc-nLc4Cer in the Golgi apparatus. MAR08326 (EC 2.4.1.-), encoded by FUT9. Closed in the default model.
- CMP-N-acetylneuraminate + sialyl-3-paragloboside → 3,8-LD1 + CMP + H+ in the Golgi apparatus. MAR08327 (EC 2.4.99.-), encoded by ST8SIA5. Closed in the default model.

Genes: FUT1, FUT2, ABO, FUT5, FUT6, FUT3, B3GNT5, B3GALT5, B3GNT3, B3GNT2, FUT9, GCNT2, ST3GAL4, ST3GAL3, ST3GAL6, ST8SIA5